One subsystem of Lactobacillus paracasei subsp. paracasei Lpp223 (Tjmoutinho/Lactobacillus), a genome-scale metabolic model of Lacticaseibacillus paracasei subsp. paracasei Lpp223: 7 reactions and 5 genes.
The model file names no subsystems; reactions are grouped by the subsystem or pathway that their identifiers have in BiGG, VMH, KEGG or MetaCyc, so a group may be only a fragment of its pathway.

- ATP + L-Lysine + UDP-N-acetylmuramoyl-L-alanyl-D-glutamate <-> ADP + Phosphate + H+ + UDP-N-acetylmuramoyl-L-alanyl-D-glutamyl-L-lysine in the cytosol. UDP-N-acetylmuramoyl-L-alanyl-D-glutamate:L-lysine gamma-ligase (ADP-forming) (EC 6.3.2.7), encoded by 1256224_._3_._peg_._289.
- H2O + Bactoprenyl diphosphate -> Phosphate + 2 H+ + Undecaprenylphosphate in the cytosol. Undecaprenyl-diphosphate phosphohydrolase (EC 3.6.1.27), encoded by 1256224_._3_._peg_._1251.
- Undecaprenylphosphate + UDPMurAc(oyl-L-Ala-D-gamma-Glu-L-Lys-D-Ala-D-Ala) <-> UMP + MurAc(oyl-L-Ala-D-gamma-Glu-L-Lys-D-Ala-D-Ala)-diphospho- undecaprenol in the cytosol. UDPMurAc(oyl-L-Ala-D-gamma-Glu-L-Lys-D-Ala-D-Ala):undecaprenyl-phosphate phospho-N-acetylmuramoyl-pentapeptide-transferase (EC 2.7.8.13), encoded by 1256224_._3_._peg_._1742.
- Undecaprenylphosphate + UDP-N-acetylmuramoyl-L-alanyl-D-glutamyl-6-carboxy-L-lysyl-D-alanyl- D-alanine <-> UMP + Undecaprenyl-diphospho-N-acetylmuramoyl-L-alanyl-D-glutamyl-meso-2-6-diaminopimeloyl-D-alanyl-D-alanine in the cytosol. UDP-N-acetylmuramoyl-L-alanyl-gamma-D-glutamyl-meso-2,6-diaminopimeloyl-D-alanyl-D-alanine:undecaprenyl-phosphate phospho-N-acetylmuramoyl-pentapeptide-transferase (EC 2.7.8.13), encoded by 1256224_._3_._peg_._1742.
- UDP-N-acetylglucosamine + Undecaprenyl-diphospho-N-acetylmuramoyl-L-alanyl-D-glutamyl-meso-2-6-diaminopimeloyl-D-alanyl-D-alanine <-> UDP + Undecaprenyl-diphospho-N-acetylmuramoyl--N-acetylglucosamine-L-ala-D-glu-meso-2-6-diaminopimeloyl-D-ala-D-ala in the cytosol. UDP-N-acetyl-D-glucosamine:undecaprenyl-diphospho-N-acetylmuramoyl-L-alanyl-gamma-D-glutamyl-meso-2,6-diaminopimeloyl-D-alanyl-D-alanine 4-beta-N-acetylglucosaminlytransferase (EC 2.4.1.227), encoded by 1256224_._3_._peg_._2249.
- UDP-N-acetylglucosamine + MurAc(oyl-L-Ala-D-gamma-Glu-L-Lys-D-Ala-D-Ala)-diphospho- undecaprenol <-> UDP + Undecaprenyl-diphospho-N-acetylmuramoyl-(N-acetylglucosamine)-L-alanyl-gamma-D-glutamyl-L-lysyl-D-alanyl-D-alanine in the cytosol. UDP-N-acetyl-D-glucosamine:N-acetyl-alpha-D-muramyl(oyl-L-Ala-gamma-D-Glu-L-Lys-D-Ala-D-Ala)-diphosphoundecaprenol 4-beta-N-acetylglucosaminlytransferase (EC 2.4.1.227), encoded by 1256224_._3_._peg_._2249.
- ATP + NH3 + Undecaprenyl-diphospho-N-acetylmuramoyl-(N-acetylglucosamine)-L-alanyl-gamma-D-glutamyl-L-lysyl-D-alanyl-D-alanine -> ADP + Phosphate + H+ + Undecaprenyl-diphospho-N-acetylmuramoyl-(N-acetylglucosamine)-L-alanyl-D-isoglutaminyl-L-lysyl-D-alanyl-D-alanine in the cytosol. Undecaprenyl-diphospho-N-acetylmuramoyl-(N-acetylglucosamine)-L-alanyl-gamma-D-glutamyl-L-lysyl-D-alanyl-D-alanine:ammonia ligase (ADP-forming) (EC 6.3.5.-), encoded by 1256224_._3_._peg_._1556.

Subsystem: Peptidoglycan biosynthesis